Bifidobacterium_adolescentis (ChildrenGutMicrobialGEMs): Amino sugar and nucleotide sugar metabolism
Organism: Bifidobacterium adolescentis
8 reactions.

reaction | equation | compartment | EC | gene rule | PMID
Acetyl-CoA:D-glucosamine-1-phosphate N-acetyltransferase | D-Glucosamine1-phosphate + Acetyl-CoA -> H+ + CoA + N-Acetyl-D-glucosamine1-phosphate | cytosol | 2.3.1.157 | - | -
UTP:N-acetyl-alpha-D-glucosamine-1-phosphate uridylyltransferase | N-Acetyl-D-glucosamine1-phosphate + UTP <-> PPi + UDP-N-acetylglucosamine | cytosol | 2.7.7.23 | - | -
Phosphoenolpyruvate:UDP-N-acetyl-D-glucosamine | Phosphoenolpyruvate + UDP-N-acetylglucosamine <-> H+ + Phosphate + UDP-N-acetylglucosamine enolpyruvate | cytosol | 2.5.1.7 | - | -
UDP-N-acetylmuramate:NADP+ oxidoreductase | NADP + UDP-MurNAc <-> H+ + NADPH + UDP-N-acetylglucosamine enolpyruvate | cytosol | 1.1.1.158 | - | -
UDP-N-acetyl-D-glucosamine 4-epimerase | UDP-N-acetylglucosamine <-> UDP-N-acetyl-D-galactosamine | cytosol | 5.1.3.2 | - | -
D-Glucosamine 1-phosphate 1,6-phosphomutase | D-Glucosamine1-phosphate <-> D-Glucosamine phosphate | cytosol | 5.4.2.10 | - | -
N-Acetyl-D-glucosamine-6-phosphate amidohydrolase | H2O + N-Acetyl-D-glucosamine 6-phosphate <-> Acetate + D-Glucosamine phosphate | cytosol | 3.5.1.25 | - | -
Hexosaminidase | H2O + Chitobiose -> 2 N-Acetyl-D-glucosamine | cytosol | 3.2.1.52 | - | -